GCF_964240785.1 (pascalaldo/bigg_models_data): Fructose and mannose metabolism
Organism: an organism or community that the file does not name
8 reactions and 13 genes.
The model file names no subsystems; reactions are grouped by the subsystem or pathway that their identifiers have in BiGG, VMH, KEGG or MetaCyc, so a group may be only a fragment of its pathway.

1. A6PAG
   ATP + D-Galactose => ADP + D-Galactose 6-phosphate + H+  (cytosol)
   Genes: CLOINNGCF_964240785_12995

2. A6PAG2
   ATP + Beta D-Galactose => ADP + D-Galactose 6-phosphate + H+  (cytosol)
   Genes: CLOINNGCF_964240785_12995

3. ABFPT2
   ATP + Beta-D-fructose => ADP + D-Fructose 6-phosphate + H+  (cytosol)

4. CD6P
   CTP + D-Fructose 6-phosphate => CDP + D-Fructose 1,6-bisphosphate + H+  (cytosol)
   Genes: CLOINNGCF_964240785_13230

5. ID6P
   D-Fructose 6-phosphate + ITP => D-Fructose 1,6-bisphosphate + H+ + IDP  (cytosol)
   Genes: CLOINNGCF_964240785_13230

6. UTP:D-fructose-6-phosphate 1-phosphotransferase EC:2.7.1.11 (r0191)
   D-Fructose 6-phosphate + UTP => D-Fructose 1,6-bisphosphate + H+ + UDP  (cytosol)
   Genes: CLOINNGCF_964240785_13230
   MetaNetX MNXR105312

7. D Fructose 1 phosphate D glyceraldehyde 3 phosphate lyase (FBA2), EC 4.1.2.13
   D-Fructose 1-phosphate <=> Dihydroxyacetone phosphate + D-Glyceraldehyde  (cytosol)
   Genes: CLOINNGCF_964240785_00890 or CLOINNGCF_964240785_01460 or CLOINNGCF_964240785_01630 or CLOINNGCF_964240785_04470 or CLOINNGCF_964240785_14800 or CLOINNGCF_964240785_17205 or CLOINNGCF_964240785_17505
   Rhea 30851, 30852; KEGG R02568; MetaNetX MNXR99460

8. D sorbitol dehydrogenase  D fructose producing (SBTD_D2), EC 1.1.1.14, 1.1.1.15
   NAD+ + D-Sorbitol => D-Fructose + H+ + NADH  (cytosol)
   Genes: CLOINNGCF_964240785_01060 or CLOINNGCF_964240785_01660 or CLOINNGCF_964240785_01895 or CLOINNGCF_964240785_04610
   Rhea 33031, 33032; KEGG R00875; MetaNetX MNXR104283

Genes: CLOINNGCF_964240785_12995, CLOINNGCF_964240785_13230, CLOINNGCF_964240785_00890, CLOINNGCF_964240785_01460, CLOINNGCF_964240785_01630, CLOINNGCF_964240785_04470, CLOINNGCF_964240785_14800, CLOINNGCF_964240785_17205, CLOINNGCF_964240785_17505, CLOINNGCF_964240785_01060, CLOINNGCF_964240785_01660, CLOINNGCF_964240785_01895, CLOINNGCF_964240785_04610